A KEGG organism pathway
Organism: Mycoplasmoides genitalium M2288 (Prokaryotes > Bacteria > Mycoplasmatota > Mycoplasmoides)
Derived from the reference map by orthology, which does not show that the pathway is active here.

Reactions:
* D-Mannose 6-phosphate <=> D-Mannose 1-phosphate (R01818, EC 5.4.2.8). Catalysed by phosphomannomutase: CM5_00275.
* D-Fructose 6-phosphate => D-Fructose 1,6-bisphosphate. ATP + D-Fructose 6-phosphate <=> ADP + D-Fructose 1,6-bisphosphate (R00756, EC 2.7.1.11). Catalysed by 6-phosphofructokinase 1: CM5_01255.
* D-Fructose 1,6-bisphosphate <=> D-Glyceraldehyde 3-phosphate. D-Fructose 1,6-bisphosphate <=> Glycerone phosphate + D-Glyceraldehyde 3-phosphate (R01068, EC 4.1.2.13). Catalysed by fructose-bisphosphate aldolase, class II: CM5_00105.
* D-Glyceraldehyde 3-phosphate <=> Glycerone phosphate (R01015, EC 5.3.1.1). Catalysed by triosephosphate isomerase (TIM): CM5_02500.
* D-Fructose 1-phosphate <=> Glycerone phosphate + D-Glyceraldehyde (R02568, EC 4.1.2.13). Catalysed by fructose-bisphosphate aldolase, class II: CM5_00105.
* D-Fructose 1-phosphate => D-Fructose 1,6-bisphosphate. ATP + D-Fructose 1-phosphate <=> ADP + D-Fructose 1,6-bisphosphate (R13203, EC 2.7.1.56). Catalysed by 1-phosphofructokinase: CM5_00340.
* D-Fructose => D-Fructose 1-phosphate. Protein N(pi)-phospho-L-histidine + D-Fructose <=> Protein histidine + D-Fructose 1-phosphate (R03232, EC 2.7.1.202). Catalysed by fructose PTS system EIIBC or EIIC component: CM5_00335.
* D-Allose 6-phosphate <=> D-Allulose 6-phosphate (R09030, EC 5.3.1.6). Catalysed by ribose 5-phosphate isomerase B: CM5_02340.

The pathway described above: Fructose and mannose metabolism - Mycoplasmoides genitalium M2288
KEGG pathway mgu00051
Class: Metabolism > Carbohydrate metabolism
